One subsystem of SGB_010 (petemeng/metagenomics-best-practices), a genome-scale metabolic model of an organism or community that the file does not name: 34 reactions and 4 genes.

1. NAD+ phosphohydrolase, EC 3.6.1.23, 3.6.1.9
   H2O + NAD => 2 H+ + AMP + Nicotinamide ribonucleotide  (cytosol)
   Genes: SGB_010__k141_13350_8

2. ATP:2'-deoxy-5-hydroxymethylcytidine-5'-diphosphate phosphotransferase, EC 2.7.4.6
   ATP + 2'-Deoxy-5-hydroxymethylcytidine-5'-diphosphate <=> ADP + 2'-Deoxy-5-hydroxymethylcytidine-5'-triphosphate  (cytosol)
   Genes: SGB_010__k141_33110_53

3. ATP:5-hydroxymethyldeoxycytidylate phosphotransferase, EC 2.7.4.12, 2.7.4.13, 2.7.4.9
   ADP + 2'-Deoxy-5-hydroxymethylcytidine-5'-diphosphate <=> H+ + ATP + 5-Hydroxymethyldeoxycytidylate  (cytosol)
   Genes: SGB_010__k141_17091_1

4. ATP:UDP phosphotransferase, EC 2.7.4.6
   ATP + UDP <=> ADP + UTP  (cytosol)
   Genes: SGB_010__k141_33110_53

5. Uridine triphosphate pyrophosphohydrolase, EC 3.6.1.23, 3.6.1.9
   H2O + UTP => PPi + 2 H+ + UMP  (cytosol)
   Genes: SGB_010__k141_13350_8

6. FAD nucleotidohydrolase, EC 3.6.1.23, 3.6.1.9
   H2O + FAD => 2 H+ + AMP + FMN  (cytosol)
   Genes: SGB_010__k141_13350_8

7. TMDSf, EC 2.1.1.45
   5-10-Methylenetetrahydrofolate + dUMP + FMNH2 <=> H+ + FMN + Tetrahydrofolate + dTMP  (cytosol)
   Genes: SGB_010__k141_42662_63

8. ATP:dTMP phosphotransferase, EC 2.7.4.12, 2.7.4.13, 2.7.4.9
   H+ + ATP + dTMP <=> ADP + dTDP  (cytosol)
   Genes: SGB_010__k141_17091_1

9. ATP:dTDP phosphotransferase, EC 2.7.4.6
   ATP + dTDP <=> ADP + TTP  (cytosol)
   Genes: SGB_010__k141_33110_53

10. UDP-glucose glucophosphohydrolase, EC 3.6.1.23, 3.6.1.9
   H2O + UDP-glucose => 2 H+ + UMP + Glucose-1-phosphate  (cytosol)
   Genes: SGB_010__k141_13350_8

11. ATP:GDP phosphotransferase, EC 2.7.4.6
   ATP + GDP <=> ADP + GTP  (cytosol)
   Genes: SGB_010__k141_33110_53

12. ATP:nucleoside-diphosphate phosphotransferase, EC 2.7.4.6
   ATP + NDP <=> ADP + NTP  (cytosol)
   Genes: SGB_010__k141_33110_53

13. GTP diphosphohydrolase (diphosphate-forming), EC 3.6.1.23, 3.6.1.9
   H2O + GTP => PPi + 2 H+ + GMP  (cytosol)
   Genes: SGB_010__k141_13350_8

14. 3'-phosphoadenylyl-sulfate sulfohydrolase, EC 3.6.1.23, 3.6.1.9
   H2O + 3-phosphoadenylylsulfate => 2 H+ + Adenosine 3-5-bisphosphate + Sulfate  (cytosol)
   Genes: SGB_010__k141_13350_8

15. ATP:CDP phosphotransferase, EC 2.7.4.6
   ATP + CDP <=> ADP + CTP  (cytosol)
   Genes: SGB_010__k141_33110_53

16. ATP:IDP phosphotransferase, EC 2.7.4.6
   ATP + IDP <=> ADP + ITP  (cytosol)
   Genes: SGB_010__k141_33110_53

17. Inosine 5'-triphosphate pyrophosphohydrolase, EC 3.6.1.23, 3.6.1.9
   H2O + ITP => PPi + 2 H+ + IMP  (cytosol)
   Genes: SGB_010__k141_13350_8

18. ATP:dADP phosphotransferase, EC 2.7.4.6
   ATP + dADP <=> ADP + dATP  (cytosol)
   Genes: SGB_010__k141_33110_53

19. ATP:dCDP phosphotransferase, EC 2.7.4.6
   ATP + dCDP <=> ADP + dCTP  (cytosol)
   Genes: SGB_010__k141_33110_53

20. XTP pyrophosphohydrolase, EC 3.6.1.23, 3.6.1.9
   H2O + XTP => PPi + 2 H+ + XMP  (cytosol)
   Genes: SGB_010__k141_13350_8

21. Deamino-NAD+ nucleotidohydrolase, EC 3.6.1.23, 3.6.1.9
   H2O + Deamido-NAD => 2 H+ + AMP + Nicotinate ribonucleotide  (cytosol)
   Genes: SGB_010__k141_13350_8

22. Dephospho-CoA nucleotidohydrolase, EC 3.6.1.23, 3.6.1.9
   H2O + Dephospho-CoA => 2 H+ + AMP + Phosphopantetheine  (cytosol)
   Genes: SGB_010__k141_13350_8

23. ATP:dIDP phosphotransferase, EC 2.7.4.6
   ATP + dIDP <=> ADP + dITP  (cytosol)
   Genes: SGB_010__k141_33110_53

24. 2'-Deoxyinosine-5'-triphosphate pyrophosphohydrolase, EC 3.6.1.23, 3.6.1.9
   H2O + dITP => PPi + 2 H+ + dIMP  (cytosol)
   Genes: SGB_010__k141_13350_8

25. Dinucleotide nucleotidohydrolase, EC 3.6.1.23, 3.6.1.9
   H2O + Dinucleotide => 2 Mononucleotide  (cytosol)
   Genes: SGB_010__k141_13350_8

26. ATP:deoxynucleoside-phosphate phosphotransferase, EC 2.7.4.12, 2.7.4.13, 2.7.4.9
   ATP + Deoxynucleoside phosphate <=> ADP + Deoxynucleoside diphosphate  (cytosol)
   Genes: SGB_010__k141_17091_1

27. inosine triphosphate pyrophosphatase, EC 3.6.1.23, 3.6.1.9
   H2O + 6-Thioinosine-5'-triphosphate => PPi + H+ + 6-Thioinosine 5'-monophosphate  (cytosol)
   Genes: SGB_010__k141_13350_8

28. 2'-Deoxyguanosine 5'-triphosphate diphosphohydrolase, EC 3.6.1.23, 3.6.1.9
   H2O + dGTP => PPi + 2 H+ + dGMP  (cytosol)
   Genes: SGB_010__k141_13350_8

29. ATP:(d)GMP phosphotransferase, EC 2.7.4.12, 2.7.4.13, 2.7.4.9
   H+ + ATP + dGMP <=> ADP + dGDP  (cytosol)
   Genes: SGB_010__k141_17091_1

30. ATP:dGDP phosphotransferase, EC 2.7.4.6
   ATP + dGDP <=> ADP + dGTP  (cytosol)
   Genes: SGB_010__k141_33110_53

31. ATP:dUMP phosphotransferase, EC 2.7.4.12, 2.7.4.13, 2.7.4.9
   H+ + ATP + dUMP <=> ADP + dUDP  (cytosol)
   Genes: SGB_010__k141_17091_1

32. ATP:dUDP phosphotransferase, EC 2.7.4.6
   ATP + dUDP <=> ADP + dUTP  (cytosol)
   Genes: SGB_010__k141_33110_53

33. dUTP nucleotidohydrolase, EC 3.6.1.23, 3.6.1.9
   H2O + dUTP => PPi + 2 H+ + dUMP  (cytosol)
   Genes: SGB_010__k141_13350_8

34. 5,10-Methylenetetrahydrofolate:dUMP C-methyltransferase, EC 2.1.1.45
   5-10-Methylenetetrahydrofolate + dUMP => dTMP + Dihydrofolate  (cytosol)
   Genes: SGB_010__k141_42662_63

Genes: SGB_010__k141_13350_8, SGB_010__k141_33110_53, SGB_010__k141_17091_1, SGB_010__k141_42662_63

Subsystem: pyrimidine deoxyribonucleotides de novo biosynthesis II